Phenylalanine, tyrosine and tryptophan biosynthesis in Lactiplantibacillus plantarum
Subsystem of Lactobacillus plantarum strain P86 (Tjmoutinho/Lactobacillus), a genome-scale metabolic model of Lactiplantibacillus plantarum. It holds 16 reactions and 17 genes.
The model file names no subsystems; reactions are grouped by the subsystem or pathway that their identifiers have in BiGG, VMH, KEGG or MetaCyc, so a group may be only a fragment of its pathway.

1. ATP:shikimate 3-phosphotransferase, EC 2.7.1.71
   ATP + Shikimate <=> ADP + H+ + 3-phosphoshikimate  (cytosol)
   Genes: 1590_._333_._peg_._3119

2. Phosphoenolpyruvate:3-phosphoshikimate 5-O-(1-carboxyvinyl)-transferase, EC 2.5.1.19
   Phosphoenolpyruvate + 3-phosphoshikimate => Phosphate + 5-O--1-Carboxyvinyl-3-phosphoshikimate  (cytosol)

3. 5-O-(1-Carboxyvinyl)-3-phosphoshikimate phosphate-lyase (chorismate-forming), EC 4.2.3.5
   5-O--1-Carboxyvinyl-3-phosphoshikimate => Phosphate + Chorismate  (cytosol)
   Genes: 1590_._333_._peg_._1956

4. Chorismate pyruvate-lyase (amino-accepting), EC 4.1.3.27
   L-Glutamine + Chorismate => Pyruvate + L-Glutamate + H+ + Anthranilate  (cytosol)
   Genes: 1590_._333_._peg_._2960

5. N-(5-Phospho-D-ribosyl)anthranilate:pyrophosphate phosphoribosyl-transferase, EC 2.4.2.18
   Anthranilate + PRPP => PPi + H+ + N-5-phosphoribosyl-anthranilate  (cytosol)
   Genes: 1590_._333_._peg_._2396 or 1590_._333_._peg_._2962

6. N-(5-Phospho-beta-D-ribosyl)anthranilate ketol-isomerase, EC 5.3.1.24
   N-5-phosphoribosyl-anthranilate <=> 1-(2-carboxyphenylamino)-1-deoxyribulose 5-phosphate  (cytosol)
   Genes: 1590_._333_._peg_._2394

7. 1-(2-Carboxyphenylamino)-1-deoxy-D-ribulose-5-phosphate carboxy-lyase(cyclizing), EC 4.1.1.48
   H+ + 1-(2-carboxyphenylamino)-1-deoxyribulose 5-phosphate => H2O + CO2 + Indoleglycerol phosphate  (cytosol)
   Genes: 1590_._333_._peg_._2395

8. (1S,2R)-1-C-(indol-3-yl)glycerol 3-phosphate D-glyceraldehyde-3-phosphate-lyase, EC 4.1.2.8, 4.2.1.20
   Indoleglycerol phosphate <=> Glyceraldehyde3-phosphate + indol  (cytosol)
   Genes: 1590_._333_._peg_._2392 and 1590_._333_._peg_._2393

9. L-serine hydro-lyase (adding indole; L-tryptophan-forming), EC 4.2.1.122, 4.2.1.20
   L-Serine + indol => H2O + L-Tryptophan  (cytosol)
   Genes: 1590_._333_._peg_._2392 and 1590_._333_._peg_._2393

10. chorismate pyruvate-lyase (amino-accepting; anthranilate-forming), EC 4.1.3.27
   NH3 + Chorismate => H2O + Pyruvate + H+ + Anthranilate  (cytosol)
   Genes: 1590_._333_._peg_._2960

11. Prephenate:NAD+ oxidoreductase(decarboxylating), EC 1.3.1.12
   NAD + Prephenate => NADH + CO2 + p-hydroxyphenylpyruvate  (cytosol)
   Genes: 1590_._333_._peg_._1959 or 1590_._333_._peg_._3118

12. Prephenate:NADP+ oxidoreductase(decarboxylating), EC 1.3.1.13
   NADP + Prephenate => NADPH + CO2 + p-hydroxyphenylpyruvate  (cytosol)
   Genes: 1590_._333_._peg_._1959 or 1590_._333_._peg_._3118

13. Shikimate:NADP+ 3-oxidoreductase, EC 1.1.1.25, 1.1.1.282
   NADP + Shikimate <=> NADPH + H+ + 3-Dehydroshikimate  (cytosol)
   Genes: 1590_._333_._peg_._73 or 1590_._333_._peg_._74 or 1590_._333_._peg_._77

14. Phosphoenolpyruvate:D-erythrose-4-phosphate C-(1-carboxyvinyl)transferase (phosphate hydrolysing, 2-carboxy-2-oxoethyl-forming), EC 2.5.1.54, 4.1.2.15
   H2O + Phosphoenolpyruvate + D-Erythrose4-phosphate => Phosphate + DAHP  (cytosol)
   Genes: 1590_._333_._peg_._1850

15. 2-Dehydro-3-deoxy-D-arabino-heptonate 7-phosphate phosphate-lyase (cyclyzing), EC 4.2.3.4
   DAHP => Phosphate + 5-Dehydroquinate  (cytosol)
   Genes: 1590_._333_._peg_._1851

16. 3-Dehydroquinate hydro-lyase, EC 4.2.1.10
   5-Dehydroquinate => H2O + 3-Dehydroshikimate  (cytosol)
   Genes: 1590_._333_._peg_._78